The Consensus Genome-Scale Metabolic Model of Yeast (hongzhonglu/digital_cell_course): Alternate carbon metabolism
Organism: Saccharomyces cerevisiae S288C
8 reactions and 5 genes.

reaction | equation | compartment | EC | gene rule | PMID
r_4191: 2-Deoxy-D-glucose 6-phosphate phosphohydrolase | H2O + 2-deoxy-D-glucose 6-phosphate <-> phosphate + 2-deoxy-D-glucose | cytoplasm | 3.1.3.68 | DOG2 or DOG1 | -
r_4220: 4-nitrophenyl phosphate phosphohydrolase | H2O + 4-nitrophenyl phosphate <-> H+ + phosphate + 4-nitrophenol | cytoplasm | 3.1.3.41 | PHO13 | -
r_4390: beta-glucosidase (methyl-alpha-D-glucoside) | H2O + methyl alpha-D-glucopyranoside <-> D-glucose + methanol | cytoplasm | 3.2.1.21 | - | -
r_4491: arabinose reductase (D-arabinose) | D-arabinose + H+ + NADPH -> NADP(+) + D-arabinitol | cytoplasm | - | - | -
r_0321: D-arabinose 1-dehydrogenase (NADP) | D-arabinose + NADP(+) -> D-arabinono-1,4-lactone + H+ + NADPH | cytoplasm | 1.1.1.117 | ARA1 | -
r_0319: D-arabinono-1,4-lactone oxidase | D-arabinono-1,4-lactone + oxygen -> dehydro-D-arabinono-1,4-lactone + H+ + hydrogen peroxide | cytoplasm | 1.1.3.37 | ALO1 | 10508108
r_4569: Carboxylic ester hydrolases | acetate + H+ + Hydroquinone -> H2O + 4-hydroxyphenyl acetate | cytoplasm | 3.1.1.-, 3.1.1.2 | - | -
r_4575: 3-oxopropanoate carboxy-lyase | H+ + 3-oxopropanoate -> acetaldehyde + CO2 | cytoplasm | 4.1.1.-, 4.2.1.155 | - | -